Path2Models BMID000000142404: Glycerolipid metabolism
Organism: Thermobacillus composti (strain DSM 18247 / JCM 13945 / KWC4)
10 reactions and 13 genes.
The model assigns no subsystems; reactions are grouped by the KEGG pathway of their KEGG reaction, so a group may be only a fragment of its pathway. Arrows are two-way because the pipeline did not curate directions.

reaction | equation | compartment | EC | gene rule | PMID
MNXR2756_i: ATP:(R)-glycerate 3-phosphotransferase | H(+) + 3-phospho-D-glycerate + ADP <=> D-glycerate + ATP | intracellular | 2.7.1.31 | Theco_1693 | -
MNXR57071_i: UDPglucose:1,2-diacylglycerol 3-D-glucosyltransferase | H(+) + UDP + 3-D-Glucosyl-1,2-diacylglycerol <=> UDP-D-glucose(2-) + 1,2-diacyl-sn-glycerol | intracellular | 2.4.1.157 | Theco_3160 | -
MNXR1417_i: ATP:1,2-diacylglycerol 3-phosphotransferase | H(+) + a 1,2-diacylglycerol-3-phosphate + ADP <=> ATP + 1,2-diacyl-sn-glycerol | intracellular | 2.7.1.107 | Theco_2367 | -
MNXR4097_i: 1,2-diacyl-sn-glycerol 3-phosphate phosphohydrolase | 1,2-diacyl-sn-glycerol + phosphate <=> a 1,2-diacylglycerol-3-phosphate + H2O | intracellular | 3.1.3.4, 3.1.3.81 | Theco_2367 | -
MNXR7806_i: acyl-CoA:1-acyl-sn-glycerol-3-phosphate 2-O-acyltransferase | a 1,2-diacylglycerol-3-phosphate + CoA <=> 1-acyl-sn-glycerol 3-phosphate + acyl-CoA | intracellular | 2.3.1.51 | Theco_1873 | -
MNXR6027_i: acyl-CoA:sn-glycerol-3-phosphate 1-O-acyltransferase | CoA + 1-acyl-sn-glycerol 3-phosphate <=> acyl-CoA + sn-glycerol 3-phosphate(2-) | intracellular | 2.3.1.15 | Theco_1869 or Theco_2140 | -
MNXR2771_i: ATP:glycerol 3-phosphotransferase | H(+) + sn-glycerol 3-phosphate(2-) + ADP <=> ATP + alditol | intracellular | 2.7.1.30 | Theco_0520 or Theco_1280 | -
MNXR2452_i: sn-glycerol-3-phosphate phosphohydrolase | H2O + sn-glycerol 3-phosphate(2-) <=> alditol + phosphate | intracellular | 3.1.3.21 | Theco_0520 or Theco_1280 | -
MNXR1537_i: ATP:glycerone phosphotransferase | H(+) + ADP + glycerone phosphate <=> ATP + glycerone | intracellular | 2.7.1.29 | Theco_3630 or Theco_3631 | -
MNXR36039_i: Digalactosyl-diacylglycerol galactohydrolase | 3-[alpha-D-galactosyl-(1->6)-beta-D-galactosyl]-1,2-diacyl-sn-glycerol + H2O <=> D-galactopyranose + 1,2-diacyl-3-beta-D-galactosyl-sn-glycerol | intracellular | 3.2.1.22 | Theco_0425 or Theco_1500 or Theco_1506 | -